Aminoacyl-tRNA biosynthesis in an organism or community that the file does not name
Subsystem of KEGGMatrix (TheMEMOLab/SalmonMicrobialGenomeAtlas_SMGA), a genome-scale metabolic model of an organism or community that the file does not name. It holds 27 reactions.
The model file names no subsystems; reactions are grouped by the subsystem or pathway that their identifiers have in BiGG, VMH, KEGG or MetaCyc, so a group may be only a fragment of its pathway.

1. L-Tyrosine:tRNA(Tyr) ligase (AMP-forming)
   ATP C10H12N5O13P3 + L-Tyrosine + TRNA(Tyr) ⇌ Diphosphate + AMP C10H12N5O7P + L-Tyrosyl-tRNA(Tyr)  (cytosol)

2. L-Alanine:tRNA(Ala) ligase (AMP-forming)
   ATP C10H12N5O13P3 + L-Alanine + TRNA(Ala) ⇌ Diphosphate + AMP C10H12N5O7P + L-Alanyl-tRNA(Ala)  (cytosol)

3. L-Arginine:tRNA(Arg) ligase (AMP-forming)
   ATP C10H12N5O13P3 + arg-L + TRNA(Arg) ⇌ Diphosphate + AMP C10H12N5O7P + L-Arginyl-tRNA(Arg)  (cytosol)

4. L-Aspartate:tRNAAsp ligase (AMP-forming)
   ATP C10H12N5O13P3 + asp-L + TRNA Asn C10H17O10PR2 ⇌ Diphosphate + AMP C10H12N5O7P + Asp-tRNA(Asn)  (cytosol)

5. Asp-tRNA(Asn):L-glutamine amido-ligase (ADP-forming)
   Phosphate + ADP C10H12N5O10P2 + glu-L + L-Asparaginyl-tRNA(Asn) ⇌ H2O + ATP C10H12N5O13P3 + L-Glutamine + Asp-tRNA(Asn)  (cytosol)

6. L-Glutamine:tRNA(Gln) ligase (AMP-forming)
   ATP C10H12N5O13P3 + L-Glutamine + TRNA(Gln) ⇌ Diphosphate + AMP C10H12N5O7P + L-Glutaminyl-tRNA(Gln)  (cytosol)

7. glutamyl-tRNA(Gln) amidotransferase
   Phosphate + ADP C10H12N5O10P2 + glu-L + L-Glutaminyl-tRNA(Gln) ⇌ H2O + ATP C10H12N5O13P3 + L-Glutamine + Glu-tRNA(Gln)  (cytosol)

8. L-Glutamate:tRNA(Gln) ligase (AMP-forming)
   ATP C10H12N5O13P3 + glu-L + TRNA(Gln) ⇌ Diphosphate + AMP C10H12N5O7P + Glu-tRNA(Gln)  (cytosol)

9. L-Asparagine:tRNA(Asn) ligase (AMP-forming)
   ATP C10H12N5O13P3 + L-Asparagine + TRNA Asn C10H17O10PR2 ⇌ Diphosphate + AMP C10H12N5O7P + L-Asparaginyl-tRNA(Asn)  (cytosol)

10. L-Cysteine:tRNA(Cys) ligase (AMP-forming)
   ATP C10H12N5O13P3 + L-Cysteine + TRNA(Cys) ⇌ Diphosphate + AMP C10H12N5O7P + L-Cysteinyl-tRNA(Cys)  (cytosol)

11. O-phosphoseryl-tRNA(Cys):hydrogen-sulfide2-amino-2-[tRNA(Cys)-carbonyl]ethyltransferase
   h2s + O-Phosphoseryl-tRNA(Cys) ⇌ Phosphate + L-Cysteinyl-tRNA(Cys)  (cytosol)

12. Glycine:tRNA(Gly) ligase (AMP-forming)
   ATP C10H12N5O13P3 + gly + TRNA(Gly) ⇌ Diphosphate + AMP C10H12N5O7P + Glycyl-tRNA(Gly)  (cytosol)

13. L-Histidine:tRNA(His) ligase (AMP-forming)
   ATP C10H12N5O13P3 + L-Histidine + TRNA(His) ⇌ Diphosphate + AMP C10H12N5O7P + L-Histidyl-tRNA(His)  (cytosol)

14. L-Isoleucine:tRNA(Ile) ligase (AMP-forming)
   ATP C10H12N5O13P3 + L-Isoleucine + TRNA(Ile) ⇌ Diphosphate + AMP C10H12N5O7P + L-Isoleucyl-tRNA(Ile)  (cytosol)

15. L-Leucine:tRNA(Leu) ligase (AMP-forming)
   ATP C10H12N5O13P3 + L-Leucine + TRNA(Leu) ⇌ Diphosphate + AMP C10H12N5O7P + L-Leucyl-tRNA(Leu)  (cytosol)

16. L-Lysine:tRNALys ligase (AMP-forming)
   ATP C10H12N5O13P3 + lys-L + TRNA(Lys) ⇌ Diphosphate + AMP C10H12N5O7P + L-Lysine-tRNA (Lys)  (cytosol)

17. L-Methionine:tRNAMet ligase (AMP-forming)
   ATP C10H12N5O13P3 + L-Methionine + TRNA(Met) ⇌ Diphosphate + AMP C10H12N5O7P + L-Methionyl-tRNA (Met)  (cytosol)

18. L-Phenylalanine:tRNA(Ala) ligase (AMP-forming)
   ATP C10H12N5O13P3 + L-Phenylalanine + TRNA(Phe) ⇌ Diphosphate + AMP C10H12N5O7P + L-Phenylalanyl-tRNA(Phe)  (cytosol)

19. L-Proline:tRNA(Pro) ligase (AMP-forming)
   ATP C10H12N5O13P3 + L-Proline + TRNA(Pro) ⇌ Diphosphate + AMP C10H12N5O7P + L-Prolyl-tRNA(Pro)  (cytosol)

20. L-Serine:tRNA(Ser) ligase (AMP-forming)
   ATP C10H12N5O13P3 + L-Serine + TRNA(Ser) ⇌ Diphosphate + AMP C10H12N5O7P + L-Seryl-tRNA(Ser)  (cytosol)

21. L-Threonine:tRNA(Thr) ligase (AMP-forming)
   ATP C10H12N5O13P3 + L-Threonine + TRNA(Thr) ⇌ Diphosphate + AMP C10H12N5O7P + L-Threonyl-tRNA(Thr)  (cytosol)

22. L-Tryptophan -tRNA(Trp) ligase (AMP-forming)
   ATP C10H12N5O13P3 + L-Tryptophan + TRNA(Trp) ⇌ Diphosphate + AMP C10H12N5O7P + L-Tryptophanyl-tRNA(Trp)  (cytosol)

23. L-Valine:tRNAVal ligase (AMP-forming)
   ATP C10H12N5O13P3 + L-Valine + TRNA(Val) ⇌ Diphosphate + AMP C10H12N5O7P + L-Valyl-tRNA(Val)  (cytosol)

24. L-Aspartate:tRNA(Asp) ligase (AMP-forming)
   ATP C10H12N5O13P3 + asp-L + TRNA(Asp) ⇌ Diphosphate + AMP C10H12N5O7P + L-Aspartyl-tRNA(Asp)  (cytosol)

25. rxn11747
   ATP C10H12N5O13P3 + L-Serine + tRNA(Sec) ⇌ Diphosphate + AMP C10H12N5O7P + sertrna(sec)  (cytosol)

26. O-phospho-L-serine:tRNA(Cys) ligase (AMP-forming)
   ATP C10H12N5O13P3 + phosphoserine + TRNA(Cys) ⇌ Diphosphate + AMP C10H12N5O7P + O-Phosphoseryl-tRNA(Cys)  (cytosol)

27. L-pyrrolysine:tRNA(Pyl) ligase (AMP-forming)
   ATP C10H12N5O13P3 + tRNA(Pyl) + Pyrrolysine ⇌ Diphosphate + AMP C10H12N5O7P + L-Pyrrolysyl-tRNA(Pyl)  (cytosol)